Fatty acid synthesis in Atopobium parvulum DSM 20469
Subsystem of EMBL GEMs Atopobium parvulum DSM 20469, a genome-scale metabolic model of Atopobium parvulum DSM 20469. It holds 3 reactions.
The model file names no subsystems; reactions are grouped by the subsystem or pathway that their identifiers have in BiGG, VMH, KEGG or MetaCyc, so a group may be only a fragment of its pathway.

reaction | equation | compartment | EC | gene rule | PMID
FASC140ACP: Fatty acid biosynthesis (n-C14:0) | Dodecanoyl-ACP (n-C12:0ACP) + 3 H+ + Malonyl-[acyl-carrier protein] + 2 NADPH → Acyl carrier protein + CO2 + H2O + Myristoyl-ACP (n-C14:0ACP) + 2 NADP+ | cytosol | - | - | -
FASC161ACP: Fatty acid biosynthesis (n-C16:1) | 2 H+ + Malonyl-[acyl-carrier protein] + Myristoyl-ACP (n-C14:0ACP) + NADPH → Acyl carrier protein + CO2 + H2O + Cis-hexadec-9-enoyl-[acyl-carrier protein] (n-C16:1) + NADP+ | cytosol | - | - | -
FASC180ACP: Fatty acid biosynthesis (n-C18:0) | 3 H+ + Malonyl-[acyl-carrier protein] + 2 NADPH + Palmitoyl-ACP (n-C16:0ACP) → Acyl carrier protein + CO2 + H2O + 2 NADP+ + Octadecanoyl-ACP (n-C18:0ACP) | cytosol | - | - | -